Aminobenzoate degradation in an organism or community that the file does not name
Subsystem of iNX1344_original (zoey-rw/soil_microbe_GEMs), a genome-scale metabolic model of an organism or community that the file does not name. It holds 3 reactions and 3 genes.

1. Rnxatu0064
   M03245 => M00024 + M00678  (cytosol)
   Genes: Atu1417 Closed in the default model.

2. Rnxatu0063
   M00001 + M00003 + M00678 => M00079 + M00004 + M03149  (cytosol)
   Genes: Atu4645 Closed in the default model.

3. Rnxatu0065
   M00007 + M00079 + M00004 + M03149 => M00001 + M00003 + M00227 + M00066  (cytosol)
   Genes: Atu1420 Closed in the default model.